One subsystem of 61648.5 (emmamglass/ProbioticsAndWomensHealth), a genome-scale metabolic model of Kluyvera intermedia: 8 reactions and 13 genes.
The model file names no subsystems; reactions are grouped by the subsystem or pathway that their identifiers have in BiGG, VMH, KEGG or MetaCyc, so a group may be only a fragment of its pathway.
The model names genes by KEGG entries, such as kin:AB182_21280. These are probably homologs, not this organism's own genes.

reaction | equation | compartment | EC | gene rule | PMID
Udp-N-Acetylmuramoyl-L-Alanyl-D-Glutamyl-L-Lysine:Alanyl-D-Alanine Ligase (Adp-Forming) | UDP-N-acetylmuramoyl-L-alanyl-D-glutamyl-L-lysine + ATP + Ala-Ala <-> UDP-N-acetylmuramoyl-L-alanyl-D-glutamyl-L-lysyl-D-alanyl-D-alanine + ADP + Phosphate + H+ | cytosol | 6.3.2.10 | kin:AB182_21280 or kim:G3T16_04170 or tsv:DSM104635_02831 or halk:CUU95_12670 or hmo:HM1_1592 | -
Undecaprenyl-diphosphate phosphohydrolase | Bactoprenyl diphosphate + H2O -> Phosphate + 2 H+ + Undecaprenylphosphate | cytosol | 3.6.1.27 | kin:AB182_29125 or tmai:FVE67_06405 or cari:FNU76_10650 or psed:DM292_00360 or kin:AB182_16915 | -
Udpmurac(Oyl-L-Ala-D-Gamma-Glu-L-Lys-D-Ala-D-Ala):Undecaprenyl-Phosphate Phospho-N-Acetylmuramoyl-Pentapeptide-Transferase | UDPMurAc(oyl-L-Ala-D-gamma-Glu-L-Lys-D-Ala-D-Ala) + Undecaprenylphosphate <-> MurAc(oyl-L-Ala-D-gamma-Glu-L-Lys-D-Ala-D-Ala)-diphospho- undecaprenol + UMP | cytosol | 2.7.8.13 | mety:MRY16398_47310 | -
Udp-N-Acetylmuramoyl-L-Alanyl-Gamma-D-Glutamyl-Meso-2,6-Diaminopimeloyl-D-Alanyl-D-Alanine:Undecaprenyl-Phosphate Phospho-N-Acetylmuramoyl-Pentapeptide-Transferase | UDP-N-acetylmuramoyl-L-alanyl-D-glutamyl-6-carboxy-L-lysyl-D-alanyl- D-alanine + Undecaprenylphosphate <-> Undecaprenyl-diphospho-N-acetylmuramoyl-L-alanyl-D-glutamyl-meso-2-6-diaminopimeloyl-D-alanyl-D-alanine + UMP | cytosol | 2.7.8.13 | mety:MRY16398_47310 | -
Udp-N-Acetyl-D-Glucosamine:Undecaprenyl-Diphospho-N-Acetylmuramoyl-L-Alanyl-Gamma-D-Glutamyl-Meso-2,6-Diaminopimeloyl-D-Alanyl-D-Alanine 4-Beta-N-Acetylglucosaminlytransferase | Undecaprenyl-diphospho-N-acetylmuramoyl-L-alanyl-D-glutamyl-meso-2-6-diaminopimeloyl-D-alanyl-D-alanine + UDP-N-acetylglucosamine <-> Undecaprenyl-diphospho-N-acetylmuramoyl--N-acetylglucosamine-L-ala-D-glu-meso-2-6-diaminopimeloyl-D-ala-D-ala + UDP | cytosol | 2.4.1.227 | kin:AB182_21260 or lxy:O159_16300 | -
Udp-N-Acetyl-D-Glucosamine:N-Acetyl-Alpha-D-Muramyl(Oyl-L-Ala-Gamma-D-Glu-L-Lys-D-Ala-D-Ala)-Diphosphoundecaprenol 4-Beta-N-Acetylglucosaminlytransferase | UDP-N-acetylglucosamine + MurAc(oyl-L-Ala-D-gamma-Glu-L-Lys-D-Ala-D-Ala)-diphospho- undecaprenol <-> Undecaprenyl-diphospho-N-acetylmuramoyl-(N-acetylglucosamine)-L-alanyl-gamma-D-glutamyl-L-lysyl-D-alanyl-D-alanine + UDP | cytosol | 2.4.1.227 | kin:AB182_21260 or lxy:O159_16300 | -
UDP-N-acetylmuramoyl-L-alanyl-D-glutamate:L-lysine ligase | ATP + L-Lysine + UDP-N-acetylmuramoyl-L-alanyl-D-glutamate -> UDP-N-acetylmuramoyl-L-alanyl-gamma-D-glutamyl-L-lysine + ADP + Phosphate + H+ | cytosol | 6.3.2.7 | - | -
UDP-N-acetylmuramoyl-L-alanyl-D-glutamyl-L-lysine:alanyl-D-alanine | ATP + Ala-Ala + UDP-N-acetylmuramoyl-L-alanyl-gamma-D-glutamyl-L-lysine -> UDPMurAc(oyl-L-Ala-D-gamma-Glu-L-Lys-D-Ala-D-Ala) + ADP + Phosphate + H+ | cytosol | 6.3.2.10 | - | -

Genes: mety:MRY16398_47310, kin:AB182_21280, kim:G3T16_04170, tsv:DSM104635_02831, halk:CUU95_12670, hmo:HM1_1592, kin:AB182_29125, tmai:FVE67_06405, cari:FNU76_10650, psed:DM292_00360, kin:AB182_16915, kin:AB182_21260, lxy:O159_16300

Subsystem: Peptidoglycan biosynthesis